AGORA2 Bacillus cereus VD200: Selenoamino acid metabolism
Organism: Bacillus cereus VD200
4 reactions and 19 genes.

1. Cystathionine Gamma-Lyase (HMR_7137), EC 4.4.1.1
   Water + selenomethionine <=> 2-Oxobutanoate + Methaneselenol + Ammonium  (cytosol)
   Genes: 1053244.3.4383.peg

2. Se-Adenosylselenohomocysteine Hydrolase (SEAHCYSHYD), EC 3.3.1.1
   Water + Se-Adenosylselenohomocysteine => Adenosine + Selenohomocysteine  (cytosol)
   Genes: WP_000709539.1 or WP_000798724.1 or WP_000184427.1 or IKG_RS07690 or IKG_RS14110 or IKG_RS21470 or WP_001004346.1 or WP_000844912.1 or WP_001007282.1 or WP_000816763.1 or IKG_RS01325 or WP_000806319.1 or IKG_RS14115

3. Selanocystathionine Beta-Synthase (SELCYSTS), EC 4.2.1.22
   Selenohomocysteine + L-serine => Water + Selenocystathionine  (cytosol)
   Genes: IKG_RS22040

4. selenocysteine synthase (SELCYSS), EC 2.9.1.1
   Selenophosphate + L-Seryl-tRNA(Sec) => proton + hydrogenphosphate + L-Selenocysteinyl-tRNA(Sec)  (cytosol)
   Genes: WP_000975488.1 or IKG_RS17840 or WP_002184043.1 or IKG_RS25725

Genes: 1053244.3.4383.peg, WP_000709539.1, WP_000798724.1, WP_000184427.1, IKG_RS07690, IKG_RS14110, IKG_RS21470, WP_001004346.1, WP_000844912.1, WP_001007282.1, WP_000816763.1, IKG_RS01325, WP_000806319.1, IKG_RS14115, WP_000975488.1, IKG_RS17840, WP_002184043.1, IKG_RS25725, IKG_RS22040